A KEGG organism pathway
Organism: Francisella tularensis subsp. holarctica OSU18 (Prokaryotes > Bacteria > other Gammaproteobacteria > Francisella)
Genes are placed on KEGG's reference pathway by orthology. The organism may not use every step.

Reaction sequence 1:
Step 1: ADP => dADP. dADP + Thioredoxin disulfide + H2O <=> Thioredoxin + ADP (R02017, EC 1.17.4.1). Catalysed by ribonucleoside-diphosphate reductase alpha chain: nrdA (FTH_0965); ribonucleoside-diphosphate reductase beta chain: FTH_0963.
Step 2: dADP <=> dATP. ATP + dADP <=> ADP + dATP (R01137, EC 2.7.4.6). Catalysed by nucleoside-diphosphate kinase: ndk (FTH_1282).
Step 3: New starting compound: GDP => dGDP. dGDP + Thioredoxin disulfide + H2O <=> GDP + Thioredoxin (R02019, EC 1.17.4.1). Catalysed by ribonucleoside-diphosphate reductase alpha chain: nrdA; ribonucleoside-diphosphate reductase beta chain: FTH_0963.
Step 4: dGDP <=> dGTP. ATP + dGDP <=> ADP + dGTP (R01857, EC 2.7.4.6). Catalysed by nucleoside-diphosphate kinase: ndk.
Step 5: New starting compound: CDP => dCDP. dCDP + Thioredoxin disulfide + H2O <=> Thioredoxin + CDP (R02024, EC 1.17.4.1). Catalysed by ribonucleoside-diphosphate reductase alpha chain: nrdA; ribonucleoside-diphosphate reductase beta chain: FTH_0963.
Step 6: dCDP <=> dCTP. ATP + dCDP <=> ADP + dCTP (R02326, EC 2.7.4.6). Catalysed by nucleoside-diphosphate kinase: ndk.
Step 7: New starting compound: UDP <=> dUDP. dUDP + Thioredoxin disulfide + H2O <=> Thioredoxin + UDP (R02018, EC 1.17.4.1). Catalysed by ribonucleoside-diphosphate reductase alpha chain: nrdA; ribonucleoside-diphosphate reductase beta chain: FTH_0963.
Step 8: dUDP <=> dUTP. ATP + dUDP <=> ADP + dUTP (R02331, EC 2.7.4.6). Catalysed by nucleoside-diphosphate kinase: ndk.

Reaction sequence 2:
Step 1: UDP <=> dUDP. Reaction R02018 (nrdA, FTH_0963), as in step 7 of reaction sequence 1.
Step 2: dUDP <=> dUTP. Reaction R02331 (ndk), as in step 8 of reaction sequence 1.
Step 3: dUTP => dUMP. dUTP + H2O <=> dUMP + Diphosphate (R02100, EC 3.6.1.23). Catalysed by dUTP diphosphatase: FTH_0225.
Step 4: dUMP => dTMP. dUMP + 5,10-Methylenetetrahydrofolate <=> Dihydrofolate + dTMP (R02101, EC 2.1.1.45). Catalysed by thymidylate synthase: thyA (FTH_0717).
Step 5: dTMP => dTDP. ATP + dTMP <=> ADP + dTDP (R02094, EC 2.7.4.9). Catalysed by dTMP kinase: tmk (FTH_1601).
Step 6: dTDP <=> dTTP. ATP + dTDP <=> ADP + dTTP (R02093, EC 2.7.4.6). Catalysed by nucleoside-diphosphate kinase: ndk.

Reaction sequence 3:
Step 1: IMP => Xanthosine 5'-phosphate. IMP + NAD+ + H2O <=> Xanthosine 5'-phosphate + NADH + H+ (R01130, EC 1.1.1.205). Catalysed by IMP dehydrogenase: guaB (FTH_1432).
Step 2: Xanthosine 5'-phosphate => GMP. ATP + Xanthosine 5'-phosphate + Ammonia <=> AMP + Diphosphate + GMP (R01230, EC 6.3.5.2). Catalysed by GMP synthase (glutamine-hydrolysing): guaA2 (FTH_1046). Alternatively: ATP + Xanthosine 5'-phosphate + L-Glutamine + H2O <=> AMP + Diphosphate + GMP + L-Glutamate (R01231, EC 6.3.5.2). Catalysed by GMP synthase (glutamine-hydrolysing): guaA2.
Step 3: GMP <=> GDP. ATP + GMP <=> ADP + GDP (R00332, EC 2.7.4.8). Catalysed by guanylate kinase: gmk (FTH_1353).
Step 4: GDP <=> GTP. ATP + GDP <=> ADP + GTP (R00330, EC 2.7.4.6). Catalysed by nucleoside-diphosphate kinase: ndk.

Reaction sequence 4:
Step 1: UMP <=> UDP. ATP + UMP <=> ADP + UDP (R00158, EC 2.7.4.22). Catalysed by uridylate kinase: pyrH (FTH_0221).
Step 2: UDP <=> UTP. ATP + UDP <=> ADP + UTP (R00156, EC 2.7.4.6). Catalysed by nucleoside-diphosphate kinase: ndk.
Step 3: UTP => CTP. ATP + UTP + Ammonia <=> ADP + Orthophosphate + CTP (R00571, EC 6.3.4.2). Catalysed by CTP synthase: pyrG (FTH_1283). Alternatively: ATP + UTP + L-Glutamine + H2O <=> ADP + Orthophosphate + CTP + L-Glutamate (R00573, EC 6.3.4.2). Catalysed by CTP synthase: pyrG.
Step 4: CTP <=> CDP. ATP + CDP <=> ADP + CTP (R00570, EC 2.7.4.6). Catalysed by nucleoside-diphosphate kinase: ndk.

Reaction sequence 5:
Step 1: IMP => N6-(1,2-Dicarboxyethyl)-AMP. GTP + IMP + L-Aspartate <=> GDP + Orthophosphate + N6-(1,2-Dicarboxyethyl)-AMP (R01135, EC 6.3.4.4). Catalysed by adenylosuccinate synthase: purA (FTH_1850).
Step 2: N6-(1,2-Dicarboxyethyl)-AMP => AMP. N6-(1,2-Dicarboxyethyl)-AMP <=> Fumarate + AMP (R01083, EC 4.3.2.2). Catalysed by adenylosuccinate lyase: purB (FTH_1782).
Step 3: AMP <=> ADP. ATP + AMP <=> 2 ADP (R00127, EC 2.7.4.3). Catalysed by adenylate kinase: adk (FTH_0788).
Step 4: ADP <=> ATP. ATP + NDP <=> ADP + Nucleoside triphosphate (R00331, EC 2.7.4.6). Catalysed by nucleoside-diphosphate kinase: ndk.

Further reactions:
- Adenosine => Inosine. Adenosine + H2O <=> Inosine + Ammonia (R01560, EC 3.5.4.4). Catalysed by purine-nucleoside/S-methyl-5'-thioadenosine phosphorylase / adenosine deaminase: FTH_0862.
- Inosine <=> Hypoxanthine. Inosine + Orthophosphate <=> Hypoxanthine + alpha-D-Ribose 1-phosphate (R01863, EC 2.4.2.1). Catalysed by purine-nucleoside phosphorylase: deoD (FTH_1421); purine-nucleoside/S-methyl-5'-thioadenosine phosphorylase / adenosine deaminase: FTH_0862.
- Guanosine <=> Guanine. Guanosine + Orthophosphate <=> Guanine + alpha-D-Ribose 1-phosphate (R02147, EC 2.4.2.1). Catalysed by purine-nucleoside phosphorylase: deoD; purine-nucleoside/S-methyl-5'-thioadenosine phosphorylase / adenosine deaminase: FTH_0862.
- Adenine <=> AMP. AMP + Diphosphate <=> Adenine + 5-Phospho-alpha-D-ribose 1-diphosphate (R00190, EC 2.4.2.7). Catalysed by adenine phosphoribosyltransferase: apt (FTH_1718).
- Hypoxanthine => IMP. IMP + Diphosphate <=> Hypoxanthine + 5-Phospho-alpha-D-ribose 1-diphosphate (R01132, EC 2.4.2.8). Catalysed by hypoxanthine phosphoribosyltransferase: hpt (FTH_1851).
- dGTP => Deoxyguanosine. dGTP + H2O <=> Deoxyguanosine + Triphosphate (R01856, EC 3.1.5.1). Catalysed by dGTPase: dgt (FTH_1457).
- Deoxyguanosine <=> Guanine. Deoxyguanosine + Orthophosphate <=> Guanine + 2-Deoxy-D-ribose 1-phosphate (R01969, EC 2.4.2.1). Catalysed by purine-nucleoside phosphorylase: deoD.
- Guanine => GMP. GMP + Diphosphate <=> Guanine + 5-Phospho-alpha-D-ribose 1-diphosphate (R01229, EC 2.4.2.8). Catalysed by hypoxanthine phosphoribosyltransferase: hpt.
- dGMP <=> dGDP. ATP + dGMP <=> ADP + dGDP (R02090, EC 2.7.4.8). Catalysed by guanylate kinase: gmk.
- Uracil => UMP. UMP + Diphosphate <=> Uracil + 5-Phospho-alpha-D-ribose 1-diphosphate (R00966, EC 2.4.2.9). Catalysed by uracil phosphoribosyltransferase: upp (FTH_1470).
- Uridine => UMP. ATP + Uridine <=> ADP + UMP (R00964, EC 2.7.1.48). Catalysed by uridine kinase: udk (FTH_1484).
- Uridine => UMP. GTP + Uridine <=> GDP + UMP (R00968, EC 2.7.1.48). Catalysed by uridine kinase: udk.
- Uridine <=> Uracil. Uridine + Orthophosphate <=> Uracil + alpha-D-Ribose 1-phosphate (R01876, EC 2.4.2.3). Catalysed by uridine phosphorylase: udp (FTH_1441).
- Cytidine => CMP. ATP + Cytidine <=> ADP + CMP (R00513, EC 2.7.1.48). Catalysed by uridine kinase: udk.
- CMP <=> CDP. ATP + CMP <=> ADP + CDP (R00512, EC 2.7.4.25). Catalysed by CMP/dCMP kinase: cmk (FTH_0992).
- Cytidine => CMP. GTP + Cytidine <=> GDP + CMP (R00517, EC 2.7.1.48). Catalysed by uridine kinase: udk.
- Cytidine => Uridine. Cytidine + H2O <=> Uridine + Ammonia (R01878, EC 3.5.4.5). Catalysed by cytidine deaminase: cdd (FTH_1442).
- dUMP => dUDP. ATP + dUMP <=> ADP + dUDP (R02098, EC 2.7.4.9). Catalysed by dTMP kinase: tmk.
- Deoxyuridine => dUMP. ATP + Deoxyuridine <=> ADP + dUMP (R02099, EC 2.7.1.21). Catalysed by thymidine kinase: tdk (FTH_0875).
- dCMP <=> dCDP. ATP + dCMP <=> ADP + dCDP (R01665, EC 2.7.4.25). Catalysed by CMP/dCMP kinase: cmk.
- Deoxycytidine => Deoxyuridine. Deoxycytidine + H2O <=> Deoxyuridine + Ammonia (R02485, EC 3.5.4.5). Catalysed by cytidine deaminase: cdd.
- dCTP => dUTP. dCTP + H2O <=> dUTP + Ammonia (R02325, EC 3.5.4.13). Catalysed by dCTP deaminase: dcd (FTH_1183).
- Thymidine => dTMP. ATP + Thymidine <=> ADP + dTMP (R01567, EC 2.7.1.21). Catalysed by thymidine kinase: tdk.
- Adenosine <=> Adenine. Adenosine + Orthophosphate <=> Adenine + alpha-D-Ribose 1-phosphate (R01561, EC 2.4.2.1). Catalysed by purine-nucleoside phosphorylase: deoD; purine-nucleoside/S-methyl-5'-thioadenosine phosphorylase / adenosine deaminase: FTH_0862.
- Xanthine => Xanthosine 5'-phosphate. Xanthosine 5'-phosphate + Diphosphate <=> Xanthine + 5-Phospho-alpha-D-ribose 1-diphosphate (R02142, EC 2.4.2.8). Catalysed by hypoxanthine phosphoribosyltransferase: hpt.
- Xanthosine <=> Xanthine. Xanthosine + Orthophosphate <=> Xanthine + alpha-D-Ribose 1-phosphate (R02297, EC 2.4.2.1). Catalysed by purine-nucleoside phosphorylase: deoD.
- XTP => Xanthosine 5'-phosphate. XTP + H2O <=> Xanthosine 5'-phosphate + Diphosphate (R02720, EC 3.6.1.66). Catalysed by XTP/dITP diphosphohydrolase: FTH_0550.
- dIDP <=> dITP. ATP + dIDP <=> ADP + dITP (R03530, EC 2.7.4.6). Catalysed by nucleoside-diphosphate kinase: ndk.
- dITP => 2'-Deoxyinosine 5'-phosphate. dITP + H2O <=> 2'-Deoxyinosine 5'-phosphate + Diphosphate (R03531, EC 3.6.1.66). Catalysed by XTP/dITP diphosphohydrolase: FTH_0550.
- Deoxyinosine <=> Hypoxanthine. Deoxyinosine + Orthophosphate <=> Hypoxanthine + 2-Deoxy-D-ribose 1-phosphate (R02748, EC 2.4.2.1). Catalysed by purine-nucleoside phosphorylase: deoD.
- IDP <=> ITP. ATP + IDP <=> ADP + ITP (R00722, EC 2.7.4.6). Catalysed by nucleoside-diphosphate kinase: ndk.
- dAMP <=> dADP. ATP + dAMP <=> ADP + dADP (R01547, EC 2.7.4.3). Catalysed by adenylate kinase: adk.
- Deoxyadenosine <=> Adenine. Deoxyadenosine + Orthophosphate <=> Adenine + 2-Deoxy-D-ribose 1-phosphate (R02557, EC 2.4.2.1). Catalysed by purine-nucleoside phosphorylase: deoD.

Name of this pathway: Nucleotide metabolism - Francisella tularensis subsp. holarctica OSU18
KEGG pathway fth01232
Class: Pathway map

Modules complete in this genome:
- Adenine ribonucleotide biosynthesis, IMP => ADP,ATP (M00049)
- Guanine ribonucleotide biosynthesis, IMP => GDP,GTP (M00050)
- Pyrimidine ribonucleotide biosynthesis, UMP => UDP/UTP,CDP/CTP (M00052)
- Deoxyribonucleotide biosynthesis, ADP/GDP/CDP/UDP => dATP/dGTP/dCTP/dUTP (M00053)
- Pyrimidine deoxyribonucleotide biosynthesis, UDP => dTTP (M00938)
